One subsystem of ecoli_k12_genome (kshitijtandon/fisabio-gapseq-workshop), a genome-scale metabolic model of an organism or community that the file does not name: 6 reactions and 1 gene.

1. ATP:NAD+ 2'-phosphotransferase, EC 2.7.1.23
   ATP + NAD -> H+ + ADP + NADP  (cytosol)
   Genes: NP_417105.1

2. NAD kinase (GTP), EC 2.7.1.23
   NAD + GTP -> H+ + NADP + GDP  (cytosol)
   Genes: NP_417105.1

3. NAD kinase (dATP), EC 2.7.1.23
   NAD + dATP -> H+ + NADP + dADP  (cytosol)
   Genes: NP_417105.1

4. NAD kinase (dGTP), EC 2.7.1.23
   NAD + dGTP -> H+ + NADP + dGDP  (cytosol)
   Genes: NP_417105.1

5. NAD kinase (dCTP), EC 2.7.1.23
   NAD + dCTP -> H+ + NADP + dCDP  (cytosol)
   Genes: NP_417105.1

6. NAD kinase (dTTP), EC 2.7.1.23
   NAD + TTP -> H+ + NADP + dTDP  (cytosol)
   Genes: NP_417105.1

Subsystem: PWY-8148